Model Exported from COBRA Toolbox (hongzhonglu/yeast_GEM_multi_omics_analysis): Transport [c, ce]
Organism: Saccharomyces cerevisiae S288C
30 reactions and 5 genes.

1. (1->3)-beta-D-glucan transport (r_1543)
   (1->3)-beta-D-glucan (s_0001) <=> (1->3)-beta-D-glucan (s_0002)  (cytoplasm)

2. choline transport (r_1684)
   choline (s_0511) <=> choline (s_0512)  (cytoplasm)
   Genes: HNM1 or PNS1

3. ATP transport, cytoplasm-cell envelope (r_3601)
   ATP (s_0434) <=> ATP (s_2856)  (cytoplasm)

4. ADP transport, cytoplasm-cell envelope (r_3602)
   ADP (s_0394) <=> ADP (s_3324)  (cytoplasm)

5. H+ transport, cytoplasm-cell envelope (r_3603)
   H+ (s_0794) <=> H+ (s_0793)  (cytoplasm)

6. H2O transport, cytoplasm-cell envelope (r_3604)
   H2O (s_0803) <=> H2O (s_3449)  (cytoplasm)
   Genes: AQY2 or YLL053C or AQY1

7. palmitate transport, cell envelope-cytoplasm (r_3608)
   palmitate (s_3463) <=> palmitate (s_1286)  (cytoplasm)

8. palmitoleate transport, cell envelope-cytoplasm (r_3609)
   palmitoleate (s_3451) <=> palmitoleate (s_1293)  (cytoplasm)

9. stearate transport, cell envelope-cytoplasm (r_3610)
   stearate (s_3464) <=> stearate (s_1449)  (cytoplasm)

10. oleate transport, cell envelope-cytoplasm (r_3611)
   oleate (s_3459) <=> oleate (s_1260)  (cytoplasm)

11. icosanoyl-CoA transport, cell envelope-cytoplasm (r_3612)
   icosanoyl-CoA (s_2861) <=> icosanoyl-CoA (s_2878)  (cytoplasm)

12. docosanoyl-CoA transport, cell envelope-cytoplasm (r_3613)
   docosanoyl-CoA (s_2863) <=> docosanoyl-CoA (s_2880)  (cytoplasm)

13. tetracosanoyl-CoA transport, cell envelope-cytoplasm (r_3614)
   tetracosanoyl-CoA (s_2865) <=> tetracosanoyl-CoA (s_1479)  (cytoplasm)

14. hexacosanoyl-CoA transport, cell envelope-cytoplasm (r_3615)
   hexacosanoyl-CoA (s_2867) <=> hexacosanoyl-CoA (s_0816)  (cytoplasm)

15. 1-phosphatidyl-1D-myo-inositol 4,5-bisphosphate (1-16:0, 2-16:1) transport, cell envelope-cytoplasm (r_3616)
   1-phosphatidyl-1D-myo-inositol 4,5-bisphosphate (1-16:0, 2-16:1) (s_3408) <=> 1-phosphatidyl-1D-myo-inositol 4,5-bisphosphate (1-16:0, 2-16:1) (s_3496)  (cytoplasm)

16. 1-phosphatidyl-1D-myo-inositol 4,5-bisphosphate (1-16:1, 2-16:1) transport, cell envelope-cytoplasm (r_3617)
   1-phosphatidyl-1D-myo-inositol 4,5-bisphosphate (1-16:1, 2-16:1) (s_3409) <=> 1-phosphatidyl-1D-myo-inositol 4,5-bisphosphate (1-16:1, 2-16:1) (s_3499)  (cytoplasm)

17. 1-phosphatidyl-1D-myo-inositol 4,5-bisphosphate (1-18:0, 2-16:1) transport, cell envelope-cytoplasm (r_3618)
   1-phosphatidyl-1D-myo-inositol 4,5-bisphosphate (1-18:0, 2-16:1) (s_3410) <=> 1-phosphatidyl-1D-myo-inositol 4,5-bisphosphate (1-18:0, 2-16:1) (s_3501)  (cytoplasm)

18. 1-phosphatidyl-1D-myo-inositol 4,5-bisphosphate (1-18:1, 2-16:1) transport, cell envelope-cytoplasm (r_3619)
   1-phosphatidyl-1D-myo-inositol 4,5-bisphosphate (1-18:1, 2-16:1) (s_3411) <=> 1-phosphatidyl-1D-myo-inositol 4,5-bisphosphate (1-18:1, 2-16:1) (s_3503)  (cytoplasm)

19. 1-phosphatidyl-1D-myo-inositol 4,5-bisphosphate (1-16:0, 2-18:1) transport, cell envelope-cytoplasm (r_3620)
   1-phosphatidyl-1D-myo-inositol 4,5-bisphosphate (1-16:0, 2-18:1) (s_3412) <=> 1-phosphatidyl-1D-myo-inositol 4,5-bisphosphate (1-16:0, 2-18:1) (s_3505)  (cytoplasm)

20. 1-phosphatidyl-1D-myo-inositol 4,5-bisphosphate (1-16:1, 2-18:1) transport, cell envelope-cytoplasm (r_3621)
   1-phosphatidyl-1D-myo-inositol 4,5-bisphosphate (1-16:1, 2-18:1) (s_3413) <=> 1-phosphatidyl-1D-myo-inositol 4,5-bisphosphate (1-16:1, 2-18:1) (s_3507)  (cytoplasm)

21. 1-phosphatidyl-1D-myo-inositol 4,5-bisphosphate (1-18:0, 2-18:1) transport, cell envelope-cytoplasm (r_3622)
   1-phosphatidyl-1D-myo-inositol 4,5-bisphosphate (1-18:0, 2-18:1) (s_3414) <=> 1-phosphatidyl-1D-myo-inositol 4,5-bisphosphate (1-18:0, 2-18:1) (s_3509)  (cytoplasm)

22. 1-phosphatidyl-1D-myo-inositol 4,5-bisphosphate (1-18:1, 2-18:1) transport, cell envelope-cytoplasm (r_3623)
   1-phosphatidyl-1D-myo-inositol 4,5-bisphosphate (1-18:1, 2-18:1) (s_3415) <=> 1-phosphatidyl-1D-myo-inositol 4,5-bisphosphate (1-18:1, 2-18:1) (s_3511)  (cytoplasm)

23. 1-phosphatidyl-1D-myo-inositol 4-phosphate (1-16:0, 2-16:1) transport, cell envelope-cytoplasm (r_3624)
   1-phosphatidyl-1D-myo-inositol 4-phosphate (1-16:0, 2-16:1) (s_3325) <=> 1-phosphatidyl-1D-myo-inositol 4-phosphate (1-16:0, 2-16:1) (s_3576)  (cytoplasm)

24. 1-phosphatidyl-1D-myo-inositol 4-phosphate (1-16:1, 2-16:1) transport, cell envelope-cytoplasm (r_3625)
   1-phosphatidyl-1D-myo-inositol 4-phosphate (1-16:1, 2-16:1) (s_3327) <=> 1-phosphatidyl-1D-myo-inositol 4-phosphate (1-16:1, 2-16:1) (s_3577)  (cytoplasm)

25. 1-phosphatidyl-1D-myo-inositol 4-phosphate (1-18:0, 2-16:1) transport, cell envelope-cytoplasm (r_3626)
   1-phosphatidyl-1D-myo-inositol 4-phosphate (1-18:0, 2-16:1) (s_3329) <=> 1-phosphatidyl-1D-myo-inositol 4-phosphate (1-18:0, 2-16:1) (s_3578)  (cytoplasm)

26. 1-phosphatidyl-1D-myo-inositol 4-phosphate (1-18:1, 2-16:1) transport, cell envelope-cytoplasm (r_3627)
   1-phosphatidyl-1D-myo-inositol 4-phosphate (1-18:1, 2-16:1) (s_3331) <=> 1-phosphatidyl-1D-myo-inositol 4-phosphate (1-18:1, 2-16:1) (s_3579)  (cytoplasm)

27. 1-phosphatidyl-1D-myo-inositol 4-phosphate (1-16:0, 2-18:1) transport, cell envelope-cytoplasm (r_3628)
   1-phosphatidyl-1D-myo-inositol 4-phosphate (1-16:0, 2-18:1) (s_3333) <=> 1-phosphatidyl-1D-myo-inositol 4-phosphate (1-16:0, 2-18:1) (s_3580)  (cytoplasm)

28. 1-phosphatidyl-1D-myo-inositol 4-phosphate (1-16:1, 2-18:1) transport, cell envelope-cytoplasm (r_3629)
   1-phosphatidyl-1D-myo-inositol 4-phosphate (1-16:1, 2-18:1) (s_3335) <=> 1-phosphatidyl-1D-myo-inositol 4-phosphate (1-16:1, 2-18:1) (s_3581)  (cytoplasm)

29. 1-phosphatidyl-1D-myo-inositol 4-phosphate (1-18:0, 2-18:1) transport, cell envelope-cytoplasm (r_3630)
   1-phosphatidyl-1D-myo-inositol 4-phosphate (1-18:0, 2-18:1) (s_3337) <=> 1-phosphatidyl-1D-myo-inositol 4-phosphate (1-18:0, 2-18:1) (s_3582)  (cytoplasm)

30. 1-phosphatidyl-1D-myo-inositol 4-phosphate (1-18:1, 2-18:1) transport, cell envelope-cytoplasm (r_3631)
   1-phosphatidyl-1D-myo-inositol 4-phosphate (1-18:1, 2-18:1) (s_3339) <=> 1-phosphatidyl-1D-myo-inositol 4-phosphate (1-18:1, 2-18:1) (s_3583)  (cytoplasm)

Genes: HNM1, PNS1, AQY2, YLL053C, AQY1